Fatty acid synthesis in an organism or community that the file does not name
Subsystem of SRR9220376.asm1 (Gibbons-Lab/2021_microbiome_course_data), a genome-scale metabolic model of an organism or community that the file does not name. It holds 4 reactions and 1 gene.
The model file names no subsystems; reactions are grouped by the subsystem or pathway that their identifiers have in BiGG, VMH, KEGG or MetaCyc, so a group may be only a fragment of its pathway.

1. Fatty acid biosynthesis (n-C14:1) (FASC141ACP)
   Dodecanoyl-ACP (n-C12:0ACP) + 2 H+ + Malonyl-[acyl-carrier protein] + Nicotinamide adenine dinucleotide phosphate - reduced -> Acyl carrier protein + CO2 + H2O + Nicotinamide adenine dinucleotide phosphate + Cis-tetradec-7-enoyl-[acyl-carrier protein] (n-C14:1)  (cytosol)

2. B-ketoacyl synthetase (octadecanoate) (KAS13), EC 2.3.1.41
   Acetyl-CoA + 23 H+ + 8 Malonyl CoA + 16 Nicotinamide adenine dinucleotide phosphate - reduced -> 8 CO2 + 9 Coenzyme A + 7 H2O + 16 Nicotinamide adenine dinucleotide phosphate + Octadecanoate (n-C18:0)  (cytosol)
   Genes: k141_10_217

3. B-ketoacyl synthetase (n-C18:1) (KAS17)
   Acetyl-CoA + 22 H+ + 8 Malonyl CoA + 15 Nicotinamide adenine dinucleotide phosphate - reduced -> 8 CO2 + 9 Coenzyme A + 7 H2O + 15 Nicotinamide adenine dinucleotide phosphate + Octadecenoate (n-C18:1)  (cytosol)
   Genes: k141_10_217

4. B-ketoacyl synthetase (n-C16:1) (KAS7)
   Acetyl-CoA + 19 H+ + 7 Malonyl CoA + 13 Nicotinamide adenine dinucleotide phosphate - reduced -> 7 CO2 + 8 Coenzyme A + 6 H2O + Hexadecenoate (n-C16:1) + 13 Nicotinamide adenine dinucleotide phosphate  (cytosol)
   Genes: k141_10_217